One subsystem of SRR9206489.asm1 (Gibbons-Lab/2021_microbiome_course_data), a genome-scale metabolic model of an organism or community that the file does not name: 6 reactions and 9 genes.
The model file names no subsystems; reactions are grouped by the subsystem or pathway that their identifiers have in BiGG, VMH, KEGG or MetaCyc, so a group may be only a fragment of its pathway.

reaction | equation | compartment | EC | gene rule | PMID
CHOLD3 | Choline + NADP+ → Betaine aldehyde + H+ + NADPH | cytosol | - | k141_7_89 | -
Glycine-cleavage complex | Glycine + H+ + Lipoylprotein S2X → S Aminomethyldihydrolipoylprotein CH6NS2X + CO2 | cytosol | 1.4.4.2 | k141_74_129 or (k141_37_6 and k141_74_129) or (k141_26_4 and k141_74_129 and k141_93_72) | -
2-Oxobutanoate dehydrogenase, cytosolic | 2-Oxobutanoate + CoA + NAD+ → CO2 + NADH + Propanoyl-CoA | cytosol | - | (k141_100_31 and k141_22_29) or (k141_22_29 and k141_93_72) | -
SERDA | L-Serine → 2-aminoprop-2-enoate + H2O + H+ | cytosol | - | k141_21_20 | -
APDH | 2-aminoprop-2-enoate + H2O + H+ → Ammonium + Pyruvate | cytosol | - | - | -
Serine racemase | L-Serine ⇌ D-Serine | cytosol | 5.1.1.10, 5.1.1.18 | k141_123_47 | -

Subsystem: Glycine, serine and threonine metabolism